Valine, leucine, and isoleucine metabolism in Erysipelotrichaceae nov ERR2221230
Subsystem of AGORA2 Erysipelotrichaceae nov ERR2221230, a genome-scale metabolic model of Erysipelotrichaceae nov ERR2221230, version 2.01. It holds 23 reactions and 16 genes.

reaction | equation | compartment | EC | gene rule | PMID
(R)-2,3-Dihydroxy-3-methylpentanoate:NADP+ oxidoreductase | (R)-2,3-Dihydroxy-3-methylpentanoate + NADP+ <=> (R)-3-Hydroxy-3-methyl-2-oxopentanoate + H+ + NADPH | cytosol | 1.1.1.86 | ERR2221230.contigs.RAST.CDS.4292 | -
(S)-2-Aceto-2-hydroxybutanoate isomerase | (S)-2-Aceto-2-hydroxybutanoate <=> (R)-3-Hydroxy-3-methyl-2-oxopentanoate | cytosol | 1.1.1.86, 5.4.99.3 | ERR2221230.contigs.RAST.CDS.4292 | -
acyl-CoA dehydrogenase (Isobutiryl-CoA) | 2 isobutyryl-CoA(4-) + O2 => 2 2-Methylprop-2-enoyl-CoA + 2 H2O | cytosol | 1.3.8.1 | ERR2221230.contigs.RAST.CDS.1811 or ERR2221230.contigs.RAST.CDS.4131 | -
dihydroxy-acid dehydratase (2,3-dihydroxy-3-methylbutanoate) | (R)-2,3-Dihydroxy-3-methylbutanoate => 3-methyl-2-oxobutanoate + H2O | cytosol | 4.2.1.9 | ERR2221230.contigs.RAST.CDS.4291 | -
3-methyl-2-oxobutanoate synthase | 3-Carboxy-3-hydroxy-4-methylpentanoate + CoA + H+ <=> 3-methyl-2-oxobutanoate + Acetyl-CoA + H2O | cytosol | 2.3.3.13, 4.1.3.12 | ERR2221230.contigs.RAST.CDS.382 | -
Valine Transaminase | 2-Oxoglutarate + L-valine <=> 3-methyl-2-oxobutanoate + L-glutamate | cytosol | 2.6.1.42, 2.6.1.6 | ERR2221230.contigs.RAST.CDS.3085 | -
Isoleucine Transaminase | 2-Oxoglutarate + L-isoleucine <=> 3-methyl-2-oxopentanoate + L-glutamate | cytosol | 2.6.1.42 | ERR2221230.contigs.RAST.CDS.3085 | -
2-oxoisovalerate dehydrogenase (acylating; 3-methyl-2-oxopentanoate) | 3-methyl-2-oxopentanoate + CoA + NAD+ => 2-methylbutanoyl-CoA(4-) + CO2 + NADH | cytosol | 1.2.1.25 | - | -
(S)-2-methylbutanoyl-CoA:oxygen 2,3-oxidoreductase | 2 2-methylbutanoyl-CoA(4-) + O2 => 2 2-methylcrotonoyl-CoA(4-) + 2 H2O | cytosol | 1.3.8.1 | ERR2221230.contigs.RAST.CDS.1811 or ERR2221230.contigs.RAST.CDS.4131 | -
Leucine Transaminase | 2-Oxoglutarate + L-leucine <=> 4-methyl-2-oxopentanoate + L-glutamate | cytosol | 2.6.1.42, 2.6.1.6, 2.6.1.67 | ERR2221230.contigs.RAST.CDS.3085 | -
2-oxoisovalerate dehydrogenase (acylating; 4-methyl-2-oxopentaoate) | 4-methyl-2-oxopentanoate + CoA + NAD+ <=> CO2 + Isovaleryl-CoA + NADH | cytosol | 1.2.1.25 | - | -
Dihydroxy-acid dehydratase (2,3-dihydroxy-3-methylpentanoate) | (R)-2,3-Dihydroxy-3-methylpentanoate => 3-methyl-2-oxopentanoate + H2O | cytosol | 4.2.1.9 | ERR2221230.contigs.RAST.CDS.4291 | -
3 hydroxyisobutyrate dehydrogenase | 3-hydroxy-2-methylpropanoate + NAD+ => 2-methyl-3-oxopropanoate + H+ + NADH | cytosol | 1.1.1.31 | ERR2221230.contigs.RAST.CDS.4134 | -
3-isopropylmalate dehydrogenase (EC 1.1.1.85) | 3-Carboxy-2-hydroxy-4-methylpentanoate + NAD+ <=> 3-Carboxy-4-methyl-2-oxopentanoate + H+ + NADH | cytosol | 1.1.1.85 | ERR2221230.contigs.RAST.CDS.379 | -
3-isopropylmalate dehydratase | 3-Carboxy-2-hydroxy-4-methylpentanoate <=> 2-Isopropylmaleate + H2O | cytosol | 4.2.1.33 | ERR2221230.contigs.RAST.CDS.380 or ERR2221230.contigs.RAST.CDS.381 or (ERR2221230.contigs.RAST.CDS.380 and ERR2221230.contigs.RAST.CDS.381) | -
2-isopropylmalate hydratase | 2-Isopropylmaleate + H2O <=> 3-Carboxy-3-hydroxy-4-methylpentanoate | cytosol | 4.2.1.33 | ERR2221230.contigs.RAST.CDS.380 or ERR2221230.contigs.RAST.CDS.381 or (ERR2221230.contigs.RAST.CDS.380 and ERR2221230.contigs.RAST.CDS.381) | -
ketol-acid reductoisomerase (2,3-dihydroxy-3-methylbutanoate) | (R)-2,3-Dihydroxy-3-methylbutanoate + NADP+ <=> (S)-2-Acetolactate + H+ + NADPH | cytosol | 1.1.1.86 | ERR2221230.contigs.RAST.CDS.4292 | -
2-Acetolactate pyruvate-lyase (carboxylating) | (S)-2-Acetolactate + Thiamine diphosphate <=> Hydroxy ethyl Thiamin diphosphate + Pyruvate | cytosol | 2.2.1.6 | (ERR2221230.contigs.RAST.CDS.4294 or ERR2221230.contigs.RAST.CDS.1672) and (ERR2221230.contigs.RAST.CDS.4293 or ERR2221230.contigs.RAST.CDS.1671) | -
(S)-2-Aceto-2-hydroxybutanoate pyruvate-lyase (carboxylating) | 2-Oxobutanoate + Hydroxy ethyl Thiamin diphosphate <=> (S)-2-Aceto-2-hydroxybutanoate + Thiamine diphosphate | cytosol | 2.2.1.6 | (ERR2221230.contigs.RAST.CDS.1671 or ERR2221230.contigs.RAST.CDS.4293) and (ERR2221230.contigs.RAST.CDS.4294 or ERR2221230.contigs.RAST.CDS.1672) | -
pyruvatethiamin diphosphate acetaldehydetransferase | H+ + Pyruvate + Thiamine diphosphate => CO2 + Hydroxy ethyl Thiamin diphosphate | cytosol | 2.2.1.6 | (ERR2221230.contigs.RAST.CDS.1671 or ERR2221230.contigs.RAST.CDS.4293) and (ERR2221230.contigs.RAST.CDS.4294 or ERR2221230.contigs.RAST.CDS.1672) | -
(S)-2-Acetolactate isomerase | (S)-2-Acetolactate <=> 2-Oxo-3-hydroxyisovalerate | cytosol | 5.4.99.3, 1.1.1.86 | ERR2221230.contigs.RAST.CDS.4292 | -
ketol-acid reductoisomerase (2,3-dihydroxy-3-methylbutanoate) | (R)-2,3-Dihydroxy-3-methylbutanoate + NADP+ <=> 2-Oxo-3-hydroxyisovalerate + H+ + NADPH | cytosol | 1.1.1.86 | ERR2221230.contigs.RAST.CDS.4292 | -
2-Methylacetyl-CoA thiolase | 2-methylacetoacetyl-CoA(4-) + CoA => Acetyl-CoA + Propanoyl-CoA | cytosol | 2.3.1.16 | ERR2221230.contigs.RAST.CDS.4129 or ERR2221230.contigs.RAST.CDS.4130 | -